One subsystem of C_beijerinckii_791 (DriesClose/Validation-PaRMMoSaHN), a genome-scale metabolic model of an organism or community that the file does not name: 26 reactions and 20 genes.

1. acetyl-CoA:oxaloacetate C-acetyltransferase (thioester-hydrolysing), EC 2.3.3.3, 2.3.3.16, 2.3.3.1, 4.1.3.7
   H2O + Acetyl-CoA + Oxaloacetate => H+ + CoA + Citrate  (cytosol)
   Genes: HFBJIN_00390

2. citrate hydroxymutase, EC 4.2.1.3, 4.2.1.4
   Citrate <=> Isocitrate  (cytosol)
   Genes: HFBJIN_00395

3. Isocitrate:NADP+ oxidoreductase (decarboxylating), EC 1.1.1.42
   NADP + Isocitrate => CO2 + 2-Oxoglutarate + NADPH  (cytosol)
   Genes: HFBJIN_21360

4. 2-Oxoglutarate carboxy-lyase, EC 4.1.1.71
   H+ + 2-Oxoglutarate => CO2 + 4-Oxobutanoate  (cytosol)
   Genes: HFBJIN_01280 or HFBJIN_13655 or HFBJIN_14085 or HFBJIN_14845 or HFBJIN_23120

5. Succinate-semialdehyde:NADP+ oxidoreductase, EC 1.2.1.79
   H2O + NADP + 4-Oxobutanoate => 2 H+ + NADPH + Succinate  (cytosol)
   Genes: HFBJIN_04055 or HFBJIN_11770 or HFBJIN_13430 or HFBJIN_25270

6. fumarate reductase complex (i.e. FRD, involved in anaerobic respiration, repressed in aerobic respiration), EC 1.3.5.1
   Succinate + Ubiquinone-8 => Fumarate + Ubiquinol-8  (cytosol)
   Genes: HFBJIN_04425

7. (S)-malate hydro-lyase (fumarate-forming), EC 4.2.1.2
   L-Malate <=> H2O + Fumarate  (cytosol)
   Genes: HFBJIN_12180 or HFBJIN_16740 or HFBJIN_16900

8. fumarate reductase, EC 1.3.5.4
   Fumarate + Menaquinol 8 => Succinate + Menaquinone 8  (cytosol)
   Genes: HFBJIN_04425 and (HFBJIN_10700 or HFBJIN_10705) and HFBJIN_19330 and HFBJIN_21305

9. Succinic dehydrogenase, EC 1.3.5.1
   Succinate + Ubiquinone-6 => Fumarate + Ubiquinol-6  (cytosol)
   Genes: HFBJIN_04425

10. fumarate reductase, EC 1.3.5.4
   Fumarate + 2-Demethylmenaquinol 8 => Succinate + 2-Demethylmenaquinone 8  (cytosol)
   Genes: HFBJIN_04425 and (HFBJIN_10700 or HFBJIN_10705) and HFBJIN_19330 and HFBJIN_21305

11. succinate dehydrogenase (menaquinol 7:0 proton), EC 1.3.5.4
   Fumarate [cytosol] + mql7 [extracellular space] <=> Succinate [cytosol] + Menaquinone 7 [extracellular space]
   Genes: HFBJIN_04425 and (HFBJIN_10700 or HFBJIN_10705) and HFBJIN_19330 and HFBJIN_21305

12. succinate dehydrogenase (methylmenaquinol 7: 0proton), EC 1.3.5.4
   Fumarate [cytosol] + methymenaquinol 7 [extracellular space] => Succinate [cytosol] + methylmenaquinone 7 [extracellular space]
   Genes: HFBJIN_04425 and (HFBJIN_10700 or HFBJIN_10705) and HFBJIN_19330 and HFBJIN_21305

13. menaquinone biosynthesis protein-related, EC 4.1.1.71
   H+ + 2-Oxoglutarate + Isochorismate => CO2 + Pyruvate + SHCHC  (cytosol)
   Genes: HFBJIN_01280 or HFBJIN_13655 or HFBJIN_14085 or HFBJIN_14845 or HFBJIN_23120

14. Isocitrate:NADP+ oxidoreductase (decarboxylating), EC 1.1.1.42
   NADP + Isocitrate <=> H+ + NADPH + Oxalosuccinate  (cytosol)
   Genes: HFBJIN_21360

15. oxalosuccinate carboxy-lyase (2-oxoglutarate-forming), EC 1.1.1.42
   H+ + Oxalosuccinate => CO2 + 2-Oxoglutarate  (cytosol)
   Genes: HFBJIN_21360

16. Isocitrate:NADP+ oxidoreductase, EC 1.1.1.42
   NADP + D-threo-Isocitric acid <=> H+ + NADPH + Oxalosuccinate  (cytosol)
   Genes: HFBJIN_21360

17. Isocitrate:NADP+ oxidoreductase, EC 1.1.1.42
   NADP + D-erythro-Isocitric acid <=> H+ + NADPH + Oxalosuccinate  (cytosol)
   Genes: HFBJIN_21360

18. isocitrate hydro-lyase (cis-aconitate-forming), EC 4.2.1.3, 4.2.1.4
   Isocitrate <=> H2O + cis-Aconitate  (cytosol)
   Genes: HFBJIN_00395

19. citrate hydro-lyase (cis-aconitate-forming), EC 4.2.1.3, 4.2.1.4
   Citrate <=> H2O + cis-Aconitate  (cytosol)
   Genes: HFBJIN_00395

20. isocitrate hydro-lyase (cis-aconitate-forming), EC 4.2.1.3, 4.2.1.4
   D-threo-Isocitric acid <=> H2O + cis-Aconitate  (cytosol)
   Genes: HFBJIN_00395

21. isocitrate hydro-lyase (cis-aconitate-forming), EC 4.2.1.3, 4.2.1.4
   D-erythro-Isocitric acid <=> H2O + cis-Aconitate  (cytosol)
   Genes: HFBJIN_00395

22. citrate hydroxymutase, EC 4.2.1.3, 4.2.1.4
   Citrate <=> D-threo-Isocitric acid  (cytosol)
   Genes: HFBJIN_00395

23. Isocitrate:NADP+ oxidoreductase (decarboxylating), EC 1.1.1.42
   NADP + D-threo-Isocitric acid => CO2 + 2-Oxoglutarate + NADPH  (cytosol)
   Genes: HFBJIN_21360

24. citrate hydroxymutase, EC 4.2.1.3, 4.2.1.4
   Citrate <=> D-erythro-Isocitric acid  (cytosol)
   Genes: HFBJIN_00395

25. Isocitrate:NADP+ oxidoreductase (decarboxylating), EC 1.1.1.42
   NADP + D-erythro-Isocitric acid => CO2 + 2-Oxoglutarate + NADPH  (cytosol)
   Genes: HFBJIN_21360

26. alpha-ketoglutarate decarboxylase, EC 4.1.1.71
   CO2 + Succinatesemialdehyde-thiamindiphosphateanion => H+ + TPP + 2-Oxoglutarate  (cytosol)
   Genes: HFBJIN_01280 or HFBJIN_13655 or HFBJIN_14085 or HFBJIN_14845 or HFBJIN_23120

Genes: HFBJIN_21360, HFBJIN_01280, HFBJIN_13655, HFBJIN_14085, HFBJIN_14845, HFBJIN_23120, HFBJIN_00390, HFBJIN_04055, HFBJIN_11770, HFBJIN_13430, HFBJIN_25270, HFBJIN_12180, HFBJIN_16740, HFBJIN_16900, HFBJIN_00395, HFBJIN_04425, HFBJIN_10700, HFBJIN_10705, HFBJIN_19330, HFBJIN_21305

Subsystem: TCA cycle IV (2-oxoglutarate decarboxylase)